A KEGG organism pathway
Organism: Escherichia coli O26:H11 11368 (EHEC) (Prokaryotes > Bacteria > Enterobacteria > Escherichia)
The steps and any description are KEGG's general ones. This genome's genes are matched to them by orthology.

Reaction sequence 1:
(1) D-Fructose 6-phosphate => D-Glucosamine 6-phosphate. L-Glutamine + D-Fructose 6-phosphate <=> L-Glutamate + D-Glucosamine 6-phosphate (R00768, EC 2.6.1.16). Catalysed by glutamine---fructose-6-phosphate transaminase (isomerizing): glmS (ECO26_4849).
(2) D-Glucosamine 6-phosphate => alpha-D-Glucosamine 1-phosphate. alpha-D-Glucosamine 1-phosphate <=> D-Glucosamine 6-phosphate (R02060, EC 5.4.2.10). Catalysed by phosphoglucosamine mutase: glmM (ECO26_4280).
(3) alpha-D-Glucosamine 1-phosphate => N-Acetyl-alpha-D-glucosamine 1-phosphate. Acetyl-CoA + alpha-D-Glucosamine 1-phosphate <=> CoA + N-Acetyl-alpha-D-glucosamine 1-phosphate (R05332, EC 2.3.1.157). Catalysed by bifunctional UDP-N-acetylglucosamine pyrophosphorylase / glucosamine-1-phosphate N-acetyltransferase: glmU (ECO26_4848).
(4) N-Acetyl-alpha-D-glucosamine 1-phosphate => UDP-N-acetyl-alpha-D-glucosamine. UTP + N-Acetyl-alpha-D-glucosamine 1-phosphate <=> Diphosphate + UDP-N-acetyl-alpha-D-glucosamine (R00416, EC 2.7.7.23). Catalysed by bifunctional UDP-N-acetylglucosamine pyrophosphorylase / glucosamine-1-phosphate N-acetyltransferase: glmU.
(5) UDP-N-acetyl-alpha-D-glucosamine => UDP-N-acetyl-3-(1-carboxyvinyl)-D-glucosamine. Phosphoenolpyruvate + UDP-N-acetyl-alpha-D-glucosamine <=> UDP-N-acetyl-3-(1-carboxyvinyl)-D-glucosamine + Orthophosphate (R00660, EC 2.5.1.7). Catalysed by UDP-N-acetylglucosamine 1-carboxyvinyltransferase: murA (ECO26_4293).
(6) UDP-N-acetyl-3-(1-carboxyvinyl)-D-glucosamine => UDP-N-acetylmuramate. UDP-N-acetylmuramate + NAD+ <=> UDP-N-acetyl-3-(1-carboxyvinyl)-D-glucosamine + NADH + H+ (R03191, EC 1.3.1.98). Catalysed by UDP-N-acetylmuramate dehydrogenase: murB (ECO26_5085). Alternatively: UDP-N-acetylmuramate + NADP+ <=> UDP-N-acetyl-3-(1-carboxyvinyl)-D-glucosamine + NADPH + H+ (R03192, EC 1.3.1.98). Catalysed by UDP-N-acetylmuramate dehydrogenase: murB.

Reaction sequence 2:
(1) Sedoheptulose 7-phosphate <=> D-glycero-beta-D-manno-Heptose 7-phosphate (R05645, EC 5.3.1.28). Catalysed by D-sedoheptulose 7-phosphate isomerase: lpcA (ECO26_0238).
(2) D-glycero-beta-D-manno-Heptose 7-phosphate => D-glycero-beta-D-manno-Heptose 1,7-bisphosphate. ATP + D-glycero-beta-D-manno-Heptose 7-phosphate <=> ADP + D-glycero-beta-D-manno-Heptose 1,7-bisphosphate (R05646, EC 2.7.1.167). Catalysed by D-beta-D-heptose 7-phosphate kinase / D-beta-D-heptose 1-phosphate adenosyltransferase: rfaE (ECO26_4154).
(3) D-glycero-beta-D-manno-Heptose 1,7-bisphosphate => D-glycero-beta-D-manno-Heptose 1-phosphate. D-glycero-beta-D-manno-Heptose 1,7-bisphosphate + H2O <=> D-glycero-beta-D-manno-Heptose 1-phosphate + Orthophosphate (R05647, EC 3.1.3.82). Catalysed by D-glycero-D-manno-heptose 1,7-bisphosphate phosphatase: gmhB (ECO26_0205).
(4) D-glycero-beta-D-manno-Heptose 1-phosphate => ADP-D-glycero-beta-D-manno-heptose. ATP + D-glycero-beta-D-manno-Heptose 1-phosphate <=> Diphosphate + ADP-D-glycero-beta-D-manno-heptose (R05644, EC 2.7.7.70). Catalysed by D-beta-D-heptose 7-phosphate kinase / D-beta-D-heptose 1-phosphate adenosyltransferase: rfaE.
(5) ADP-D-glycero-beta-D-manno-heptose <=> ADP-L-glycero-beta-D-manno-heptose (R05176, EC 5.1.3.20). Catalysed by ADP-L-glycero-D-manno-heptose 6-epimerase: rfaD (ECO26_4978).

Reaction sequence 3:
(1) D-Ribulose 5-phosphate => D-Arabinose 5-phosphate. D-Arabinose 5-phosphate <=> D-Ribulose 5-phosphate (R01530, EC 5.3.1.13). Catalysed by arabinose-5-phosphate isomerase: ECO26_3885, kdsD (ECO26_4301).
(2) D-Arabinose 5-phosphate => 3-Deoxy-D-manno-octulosonate 8-phosphate. 3-Deoxy-D-manno-octulosonate 8-phosphate + Orthophosphate <=> Phosphoenolpyruvate + D-Arabinose 5-phosphate + H2O (R03254, EC 2.5.1.55). Catalysed by 2-dehydro-3-deoxyphosphooctonate aldolase (KDO 8-P synthase): kdsA (ECO26_1728).
(3) 3-Deoxy-D-manno-octulosonate 8-phosphate => 3-Deoxy-D-manno-octulosonate. 3-Deoxy-D-manno-octulosonate 8-phosphate + H2O <=> 3-Deoxy-D-manno-octulosonate + Orthophosphate (R03350, EC 3.1.3.45). Catalysed by 3-deoxy-D-manno-octulosonate 8-phosphate phosphatase (KDO 8-P phosphatase): kdsC (ECO26_4302).
(4) 3-Deoxy-D-manno-octulosonate => CMP-3-deoxy-D-manno-octulosonate. CTP + 3-Deoxy-D-manno-octulosonate <=> Diphosphate + CMP-3-deoxy-D-manno-octulosonate (R03351, EC 2.7.7.38). Catalysed by 3-deoxy-manno-octulosonate cytidylyltransferase (CMP-KDO synthetase): kdsB (ECO26_1044).

Reaction sequence 4:
(1) UDP-glucose => UDP-glucuronate. UDP-glucose + H2O + 2 NAD+ <=> UDP-glucuronate + 2 NADH + 2 H+ (R00286, EC 1.1.1.22). Catalysed by UDPglucose 6-dehydrogenase: ugd (ECO26_2939).
(2) UDP-glucuronate => UDP-L-Ara4O. UDP-glucuronate + NAD+ <=> UDP-L-Ara4O + CO2 + NADH + H+ (R07658, EC 1.1.1.305). Catalysed by UDP-4-amino-4-deoxy-L-arabinose formyltransferase / UDP-glucuronic acid dehydrogenase (UDP-4-keto-hexauronic acid decarboxylating): arnA (ECO26_3245).
(3) UDP-L-Ara4O => UDP-L-Ara4N. UDP-L-Ara4O + L-Glutamate <=> UDP-L-Ara4N + 2-Oxoglutarate (R07659, EC 2.6.1.87). Catalysed by UDP-4-amino-4-deoxy-L-arabinose-oxoglutarate aminotransferase: arnB (ECO26_3243).
(4) UDP-L-Ara4N => UDP-L-Ara4FN. 10-Formyltetrahydrofolate + UDP-L-Ara4N <=> Tetrahydrofolate + UDP-L-Ara4FN (R07660, EC 2.1.2.13). Catalysed by UDP-4-amino-4-deoxy-L-arabinose formyltransferase / UDP-glucuronic acid dehydrogenase (UDP-4-keto-hexauronic acid decarboxylating): arnA.
(5) UDP-L-Ara4FN => Undecaprenyl phosphate alpha-L-Ara4FN. UDP-L-Ara4FN + di-trans,poly-cis-Undecaprenyl phosphate <=> Undecaprenyl phosphate alpha-L-Ara4FN + UDP (R07661, EC 2.4.2.53). Catalysed by undecaprenyl-phosphate 4-deoxy-4-formamido-L-arabinose transferase: arnC (ECO26_3244).
(6) Undecaprenyl phosphate alpha-L-Ara4FN => Undecaprenyl phosphate alpha-L-Ara4N. Undecaprenyl phosphate alpha-L-Ara4FN + H2O <=> Undecaprenyl phosphate alpha-L-Ara4N + Formate (R07662, EC 3.5.1.-). Catalysed by undecaprenyl phosphate-alpha-L-ara4FN deformylase: arnD (ECO26_3246).

Reaction sequence 5:
(1) D-Glucose 1-phosphate => dTDP-glucose. dTTP + D-Glucose 1-phosphate <=> Diphosphate + dTDP-glucose (R02328, EC 2.7.7.24). Catalysed by glucose-1-phosphate thymidylyltransferase: rmlA (ECO26_2950), rffH (ECO26_4797).
(2) dTDP-glucose => dTDP-4-oxo-6-deoxy-D-glucose. dTDP-glucose <=> dTDP-4-oxo-6-deoxy-D-glucose + H2O (R06513, EC 4.2.1.46). Catalysed by dTDP-glucose 4,6-dehydratase: rmlB (ECO26_2952), rffG (ECO26_4798).
(3) dTDP-4-oxo-6-deoxy-D-glucose <=> dTDP-4-dehydro-beta-L-rhamnose (R06514, EC 5.1.3.13). Catalysed by dTDP-4-dehydrorhamnose 3,5-epimerase: rmlC (ECO26_2949).
(4) dTDP-4-dehydro-beta-L-rhamnose => dTDP-L-rhamnose. dTDP-L-rhamnose + NADP+ <=> dTDP-4-dehydro-beta-L-rhamnose + NADPH + H+ (R02777, EC 1.1.1.133). Catalysed by dTDP-4-dehydrorhamnose reductase: rmlD (ECO26_2951).

Reaction sequence 6:
(1) UDP-N-acetyl-alpha-D-glucosamine => UDP-2-acetamido-2,6-dideoxy-beta-L-arabino-hexos-4-ulose. UDP-N-acetyl-alpha-D-glucosamine <=> UDP-2-acetamido-2,6-dideoxy-beta-L-arabino-hexos-4-ulose + H2O (R09697, EC 4.2.1.115). Catalysed by UDP-N-acetylglucosamine 4,6-dehydratase: fnl1 (ECO26_2945).
(2) UDP-2-acetamido-2,6-dideoxy-beta-L-arabino-hexos-4-ulose <=> UDP-2-acetamido-2,6-dideoxy-beta-L-lyxo-4-hexulose (R12553, EC 1.1.1.367). Catalysed by UDP-2-acetamido-2,6-beta-L-arabino-hexul-4-ose reductase: fnlB (ECO26_2944).
(3) UDP-2-acetamido-2,6-dideoxy-beta-L-lyxo-4-hexulose => UDP-2-acetamido-2,6-dideoxy-beta-L-talose. UDP-2-acetamido-2,6-dideoxy-beta-L-lyxo-4-hexulose + NADPH + H+ <=> UDP-2-acetamido-2,6-dideoxy-beta-L-talose + NADP+ (R12552, EC 1.1.1.367). Catalysed by UDP-2-acetamido-2,6-beta-L-arabino-hexul-4-ose reductase: fnlB.
(4) UDP-2-acetamido-2,6-dideoxy-beta-L-talose <=> UDP-N-acetyl-beta-L-fucosamine (R10676, EC 5.1.3.28). Catalysed by UDP-N-acetyl-L-fucosamine synthase: fnl3 (ECO26_2943).

Reaction sequence 7:
(1) D-Glucose 1-phosphate => dTDP-glucose. Reaction R02328 (rmlA, rffH), as in step 1 of reaction sequence 5.
(2) dTDP-glucose => dTDP-4-oxo-6-deoxy-D-glucose. Reaction R06513 (rmlB, rffG), as in step 2 of reaction sequence 5.
(3) dTDP-4-oxo-6-deoxy-D-glucose => dTDP-4-amino-4,6-dideoxy-D-galactose. dTDP-4-amino-4,6-dideoxy-D-galactose + 2-Oxoglutarate <=> dTDP-4-oxo-6-deoxy-D-glucose + L-Glutamate (R04438, EC 2.6.1.59). Catalysed by dTDP-4-amino-4,6-dideoxygalactose transaminase: rffA (ECO26_4795).
(4) dTDP-4-amino-4,6-dideoxy-D-galactose => dTDP-4-acetamido-4,6-dideoxy-alpha-D-galactose. Acetyl-CoA + dTDP-4-amino-4,6-dideoxy-D-galactose <=> CoA + dTDP-4-acetamido-4,6-dideoxy-alpha-D-galactose (R10142, EC 2.3.1.210). Catalysed by dTDP-4-amino-4,6-dideoxy-D-galactose acyltransferase: rffC (ECO26_4796).

Reaction sequence 8:
(1) alpha-D-Glucose => alpha-D-Glucose 6-phosphate. ATP + alpha-D-Glucose <=> ADP + alpha-D-Glucose 6-phosphate (R01786, EC 2.7.1.2). Catalysed by glucokinase: glk (ECO26_3448).
(2) alpha-D-Glucose 6-phosphate => D-Glucose 1-phosphate. D-Glucose 1-phosphate <=> alpha-D-Glucose 6-phosphate (R00959, EC 5.4.2.2). Catalysed by phosphoglucomutase: pgm (ECO26_0753).
(3) D-Glucose 1-phosphate => UDP-glucose. UTP + D-Glucose 1-phosphate <=> Diphosphate + UDP-glucose (R00289, EC 2.7.7.9). Catalysed by UTP--glucose-1-phosphate uridylyltransferase: galU (ECO26_1748), galF (ECO26_2953).

Reaction sequence 9:
(1) D-Fructose 6-phosphate <=> D-Mannose 6-phosphate. D-Mannose 6-phosphate <=> D-Fructose 6-phosphate (R00772, EC 5.3.1.8). Catalysed by mannose-6-phosphate isomerase: manA (ECO26_2341).
(2) D-Mannose 6-phosphate <=> D-Mannose 1-phosphate (R01818, EC 5.4.2.8). Catalysed by phosphomannomutase: cpsG (ECO26_2959).
(3) D-Mannose 1-phosphate => GDP-mannose. GTP + D-Mannose 1-phosphate <=> Diphosphate + GDP-mannose (R00885, EC 2.7.7.13). Catalysed by mannose-1-phosphate guanylyltransferase: cpsB (ECO26_2960).

Reaction sequence 10:
(1) alpha-D-Galactose => alpha-D-Galactose 1-phosphate. ATP + alpha-D-Galactose <=> ADP + alpha-D-Galactose 1-phosphate (R01092, EC 2.7.1.6). Catalysed by galactokinase: galK (ECO26_0811).
(2) alpha-D-Galactose 1-phosphate => UDP-alpha-D-galactose. UDP-glucose + alpha-D-Galactose 1-phosphate <=> D-Glucose 1-phosphate + UDP-alpha-D-galactose (R00955, EC 2.7.7.12). Catalysed by UDPglucose--hexose-1-phosphate uridylyltransferase: galT (ECO26_0812).

Reaction sequence 11:
(1) GDP-mannose => GDP-4-dehydro-6-deoxy-D-mannose. GDP-mannose <=> GDP-4-dehydro-6-deoxy-D-mannose + H2O (R00888, EC 4.2.1.47). Catalysed by GDPmannose 4,6-dehydratase: gmd (ECO26_2964).
(2) GDP-4-dehydro-6-deoxy-D-mannose => GDP-L-fucose. GDP-L-fucose + NADP+ <=> GDP-4-dehydro-6-deoxy-D-mannose + NADPH + H+ (R05692, EC 1.1.1.271). Catalysed by GDP-L-fucose synthase: fcl (ECO26_2963).

Reaction sequence 12:
(1) UDP-N-acetyl-alpha-D-glucosamine <=> UDP-N-acetyl-D-mannosamine (R00420, EC 5.1.3.14). Catalysed by UDP-N-acetylglucosamine 2-epimerase (non-hydrolysing): rffE (ECO26_4800).
(2) UDP-N-acetyl-D-mannosamine => UDP-N-acetyl-D-mannosaminouronate. UDP-N-acetyl-D-mannosamine + 2 NAD+ + H2O <=> UDP-N-acetyl-D-mannosaminouronate + 2 NADH + 2 H+ (R03317, EC 1.1.1.336). Catalysed by UDP-N-acetyl-D-mannosaminuronic acid dehydrogenase: rffD (ECO26_4799).

Reaction sequence 13 (genes listed for only part of it):
(1) Sedoheptulose 7-phosphate <=> D-glycero-alpha-D-manno-Heptose 7-phosphate (R09769, EC 5.3.1.28). Catalysed by D-sedoheptulose 7-phosphate isomerase: lpcA.
(2) D-glycero-alpha-D-manno-Heptose 7-phosphate => D-glycero-alpha-D-manno-Heptose 1,7-bisphosphate. Reaction R09770. No gene is listed for this step.
(3) D-glycero-alpha-D-manno-Heptose 1,7-bisphosphate => D-glycero-alpha-D-manno-Heptose 1-phosphate. D-glycero-alpha-D-manno-Heptose 1,7-bisphosphate + H2O <=> D-glycero-alpha-D-manno-Heptose 1-phosphate + Orthophosphate (R09771, EC 3.1.3.83). Catalysed by D-glycero-D-manno-heptose 1,7-bisphosphate phosphatase: gmhB.
(4) D-glycero-alpha-D-manno-Heptose 1-phosphate => GDP-D-glycero-alpha-D-manno-heptose. Reaction R09772. No gene is listed for this step.

Further reactions:
1,6-Anhydro-N-acetyl-beta-muramate => N-Acetylmuramic acid 6-phosphate. ATP + 1,6-Anhydro-N-acetyl-beta-muramate + H2O <=> ADP + N-Acetylmuramic acid 6-phosphate (R12755, EC 2.7.1.170). Catalysed by anhydro-N-acetylmuramic acid kinase: anmK (ECO26_2369).
UDP-glucose <=> UDP-alpha-D-galactose (R00291, EC 5.1.3.2). Catalysed by UDP-glucose 4-epimerase: galE (ECO26_0813).
D-Glucose 1-phosphate => ADP-glucose. ATP + D-Glucose 1-phosphate <=> Diphosphate + ADP-glucose (R00948, EC 2.7.7.27). Catalysed by glucose-1-phosphate adenylyltransferase: glgC (ECO26_4520).
alpha-D-Glucose 6-phosphate <=> D-Fructose 6-phosphate (R13199, EC 5.3.1.9). Catalysed by glucose-6-phosphate isomerase: pgi (ECO26_5140).
D-Fructose => D-Fructose 6-phosphate. ATP + D-Fructose <=> ADP + D-Fructose 6-phosphate (R00760, EC 2.7.1.4). Catalysed by fructokinase: mak (ECO26_0427), ECO26_3422.

The pathway described above: Biosynthesis of nucleotide sugars - Escherichia coli O26:H11 11368 (EHEC)
KEGG pathway eoj01250
Class: Pathway map

Modules complete in this genome:
CMP-KDO biosynthesis, ribulose-5P => CMP-KDO (M00063)
ADP-LDmanHep biosynthesis, sedoheptulose-7P => ADP-LDmanHep (M00064)
UDP-Glc biosynthesis, Glc => UDP-Glc (M00549)
Und-P-alpha-L-Ara4N biosynthesis, UDP-Glc => UDP-L-Ara4FN => Und-P-alpha-L-Ara4N (M00761)
UDP-Gal biosynthesis, Gal => UDP-Gal (M00554)
dTDP-L-Rha biosynthesis, Glc-1P => dTDP-L-Rha (M00793)
UDP-L-FucNAc biosynthesis, UDP-GlcNAc => UDP-L-FucNAc (M00923)
UDP-GlcNAc biosynthesis, prokaryotes, Fru-6P => UDP-GlcNAc (M00909)
UDP-MurNAc biosynthesis, Fru-6P => UDP-MurNAc (M00995)
GDP-L-Fuc biosynthesis, GDP-Man => GDP-L-Fuc (M01016)
UDP-ManNAcA biosynthesis, UDP-GlcNAc => UDP-ManNAcA (M01014)
dTDP-D-Fuc4NAc biosynthesis, Glc-1P => dTDP-D-Fuc4NAc (M01025)
GDP-Man biosynthesis, Fru-6P => GDP-Man (M01000)
